Cardiolipin Biosynthesis CL(10:0/14:0/i-17:0/i-21:0) (SMP0599603)

Organism: Rattus norvegicus
Category: Metabolite Pathway / Metabolic
Propagated by homology from SMP0177743

Description
Cardiolipin (CL) is an important component of the inner mitochondrial membrane where it constitutes about 20% of the total lipid composition. It is essential for the optimal function of numerous enzymes that are involved in mitochondrial energy metabolism (Wikipedia). Cardiolipin biosynthesis occurs mainly in the mitochondria, but there also exists an alternative synthesis route for CDP-diacylglycerol that takes place in the endoplasmic reticulum. This second route may supplement this pathway. All membrane-localized enzymes are coloured dark green in the image. First, dihydroxyacetone phosphate (or glycerone phosphate) from glycolysis is used by the cytosolic enzyme glycerol-3-phosphate dehydrogenase [NAD(+)] to synthesize sn-glycerol 3-phosphate. Second, the mitochondrial outer membrane enzyme glycerol-3-phosphate acyltransferase esterifies an acyl-group to the sn-1 position of sn-glycerol 3-phosphate to form 1-acyl-sn-glycerol 3-phosphate (lysophosphatidic acid or LPA). Third, the enzyme 1-acyl-sn-glycerol-3-phosphate acyltransferase converts LPA into phosphatidic acid (PA or 1,2-diacyl-sn-glycerol 3-phosphate) by esterifying an acyl-group to the sn-2 position of the glycerol backbone. PA is then transferred to the inner mitochondrial membrane to continue cardiolipin synthesis. Fourth, magnesium-dependent phosphatidate cytidylyltransferase catalyzes the conversion of PA into CDP-diacylglycerol. Fifth, CDP-diacylglycerol--glycerol-3-phosphate 3-phosphatidyltransferase synthesizes phosphatidylglycerophosphate (PGP). Sixth, phosphatidylglycerophosphatase and protein-tyrosine phosphatase dephosphorylates PGP to form phosphatidylglycerol (PG). Last, cardiolipin synthase catalyzes the synthesis of cardiolipin by transferring a phosphatidyl group from a second CDP-diacylglycerol to PG. It requires a divalent metal cation cofactor.

References
PMID 15057822, PMID 22673903, PMID 15489334, PMID 15632090